One subsystem of Lactobacillus kefiranofaciens strain 249_LKEF (Tjmoutinho/Lactobacillus), a genome-scale metabolic model of Lactobacillus kefiranofaciens: 11 reactions and 9 genes.
The model file names no subsystems; reactions are grouped by the subsystem or pathway that their identifiers have in BiGG, VMH, KEGG or MetaCyc, so a group may be only a fragment of its pathway.

- ATP + L-Aspartate <-> ADP + 4-Phospho-L-aspartate in the cytosol. ATP:L-aspartate 4-phosphotransferase (EC 2.7.2.4), encoded by 267818_._3_._peg_._385.
- NADPH + H+ + 4-Phospho-L-aspartate -> NADP + Phosphate + L-Aspartate4-semialdehyde in the cytosol. L-Aspartate-4-semialdehyde:NADP+ oxidoreductase (phosphorylating) (EC 1.2.1.11), encoded by 267818_._3_._peg_._384 or 267818_._3_._peg_._384.
- NAD + L-Homoserine <-> NADH + H+ + L-Aspartate4-semialdehyde in the cytosol. L-Homoserine:NAD+ oxidoreductase (EC 1.1.1.3), encoded by 267818_._3_._peg_._382 or 267818_._3_._peg_._382.
- NADP + L-Homoserine <-> NADPH + H+ + L-Aspartate4-semialdehyde in the cytosol. L-Homoserine:NADP+ oxidoreductase (EC 1.1.1.3), encoded by 267818_._3_._peg_._382 or 267818_._3_._peg_._382.
- ATP + Glycerate <-> ADP + H+ + 3-Phosphoglycerate in the cytosol. ATP:(R)-glycerate 3-phosphotransferase (EC 2.7.1.31), encoded by 267818_._3_._peg_._82 or 267818_._3_._peg_._1238.
- ATP + L-Homoserine <-> ADP + H+ + O-Phospho-L-homoserine in the cytosol. ATP:L-homoserine O-phosphotransferase (EC 2.7.1.39), encoded by 267818_._3_._peg_._381.
- H2O + O-Phospho-L-homoserine -> Phosphate + L-Threonine in the cytosol. O-phospho-L-homoserine phosphate-lyase (adding water;L-threonine-forming) (EC 4.2.3.1, 4.2.99.2), encoded by 267818_._3_._peg_._383.
- NADP + Choline <-> NADPH + H+ + Betaine aldehyde in the cytosol. rxn12191 (EC 1.1.1.-, 1.1.1.1), encoded by 267818_._3_._peg_._10.
- NAD + Choline <-> NADH + H+ + Betaine aldehyde in the cytosol. choline dehydrogenase (EC 1.1.1.1), encoded by 267818_._3_._peg_._10.
- S-Adenosyl-homocysteine + H+ + Sarcosine -> S-Adenosyl-L-methionine + Glycine in the cytosol. S-Adenosyl-L-methionine:glycine N-methyltransferase (EC 2.1.1.156, 2.1.1.162, 2.1.1.20), no gene assigned.
- H2O + Glycine + 5-10-Methylenetetrahydrofolate <-> L-Serine + Tetrahydrofolate in the cytosol. 5,10-Methylenetetrahydrofolate:glycine hydroxymethyltransferase (EC 2.1.2.1), encoded by 267818_._3_._peg_._1537.

Genes: 267818_._3_._peg_._385, 267818_._3_._peg_._82, 267818_._3_._peg_._1238, 267818_._3_._peg_._1537, 267818_._3_._peg_._382, 267818_._3_._peg_._384, 267818_._3_._peg_._381, 267818_._3_._peg_._10, 267818_._3_._peg_._383

Subsystem: Glycine, serine and threonine metabolism